Organism: Saccharomyces cerevisiae
Category: Metabolite Pathway / Metabolic

Description:
The biosynthesis of cardiolipin (CL) begins in the endoplasmic reticulum. Glycerone phosphate interacts with an NADPH resulting in the release of NADP and glycerol 3-phosphate. Glycerol 3-phosphate reacts with glycerol-3-phosphate O-acyltransferase resulting in the release of 1-acyl-sn-glycerol 3-phosphate (lysophosphatidic acid or LysoPA). The resulting compound reacts with an acyl-CoA via lysophosphatidate acyltransferase, resulting in the release of a phosphatidic acid (PA or 1,2-diacyl-sn-glycerol 3-phosphate). Phosphatidic acid is transported to the mitochondrial outer membrane. Once in, it gets transported into the mitochondrial inner membrane. The phosphatidic acid reacts with cytidine triphosphate through a phosphatidate cytidyltransferase resulting in the release of a CDP-diacylglycerol (CDP-DG). The resulting compound reacts with a glycerol 3-phosphate through a CDP-diacylglycerol-glycerol-3-phosphate 3-phosphatidyltransferase resulting in the release of cytidine monophosphate and phosphatidylglycerophosphate (PGP). PGP reacts with phosphatidylglycerophosphatase GEP4 resulting in the release of phosphatidylglycerol (PG). PG reacts with a CDP-DG through a cardiolipin synthase resulting in the release of CL and cytidine monophosphate. Cardiolipin remodelling begins with the removal of an acyl chain to form 1-monolysocardiolipin (1-MLCL) via the lipase Cld1p. This is followed by the enzyme Taz1p transferring an acyl chain from a phospholipid (e.g. phosphatidylcholine) to reform cardiolipin.

Reactions:
1. Hydrogen Ion + Glycerone phosphate + NADPH => NADP + Glycerol 3-phosphate
2. (2E)-Hexadecenoyl-CoA + Glycerol 3-phosphate => Coenzyme A + 1-palmitoylglycerol 3-phosphate; catalyst: Glycerol-3-phosphate O-acyltransferase (GPT2, SCT1)
3. Palmityl-CoA + 1-palmitoylglycerol 3-phosphate => Coenzyme A + PA(14:1(9Z)/14:1(11Z)); catalyst: oleoyl-CoA: lysophosphatidate acyltransferase (LOA1, ALE1, TGL4, SLC1, TGL5)
4. Transport: PA(14:1(9Z)/14:1(11Z)) [Endoplasmic Reticulum] => PA(14:1(9Z)/14:1(11Z)) [Mitochondrial Outer Membrane]; transporter: ERMES COMPLEX (MMM1, MDM12, MDM10, MDM34)
5. Transport: PA(14:1(9Z)/14:1(11Z)) [Mitochondrial Outer Membrane] => PA(14:1(9Z)/14:1(11Z)) [Inner Membrane]; transporter: Ups1/Mdm35p heterodimer (UPS1, MDM35)
6. Cytidine triphosphate + Hydrogen Ion + PA(14:1(9Z)/14:1(11Z)) => CDP-DG(14:1(9Z)/14:1(11Z)) + Pyrophosphate; catalyst: Phosphatidate cytidylyltransferase (CDS1, TAM41); EC 2.7.7.41
7. CDP-DG(14:1(9Z)/14:1(11Z)) + Glycerol 3-phosphate => Cytidine monophosphate + PGP(16:0/16:0) + Hydrogen Ion; catalyst: CDP-diacylglycerol--glycerol-3-phosphate 3-phosphatidyltransferase (PGS1); EC 2.7.8.5
8. Water + PGP(16:0/16:0) => PG(16:0/16:0) + Phosphate; catalyst: Phosphatidylglycerophosphatase GEP4, mitochondrial (GEP4); EC 3.1.3.27
9. PG(16:0/16:0) + CDP-DG(16:1(11Z)/20:1(11Z)) => Cytidine monophosphate + Hydrogen Ion + CL(14:1(9Z)/14:1(11Z)/16:1(11Z)/20:1(11Z)); catalyst: Cardiolipin synthase (CMP-forming) (CRD1); EC 2.7.8.41
10. CL(14:1(9Z)/14:1(11Z)/16:1(11Z)/20:1(11Z)) => CL(14:1(9Z)/14:1(11Z)/16:1(11Z)/20:1(11Z)) (the change is not specified)
11. CL(14:1(9Z)/14:1(11Z)/16:1(11Z)/20:1(11Z)) => 1-MLCL(0:0/16:0/16:0/16:0); catalyst: lipase Cldp1 (CENPK1137D_3078)
12. 1-MLCL(0:0/16:0/16:0/16:0) => 2-MLCL(16:0/16:0/16:0/0:0)
13. 2-MLCL(16:0/16:0/16:0/0:0) => 2-MLCL(16:0/16:0/16:0/0:0) (the change is not specified)
14. 2-MLCL(16:0/16:0/16:0/0:0) => CL(14:1(9Z)/14:1(11Z)/16:1(11Z)/20:1(11Z)); catalyst: transacylase Taz1p (CENPK1137D_1833)

Proteins:
Glycerol-3-phosphate O-acyltransferase 2 (GPT2, P36148); Glycerol-3-phosphate O-acyltransferase 1 (SCT1, P32784); acyl-CoA:lyso-phospholipid acyltransferase (ALE1, Q08548); Probable 1-acyl-sn-glycerol-3-phosphate acyltransferase (SLC1, P33333); Lipase 4 (TGL4, P36165); Lysophosphatidic acid:oleoyl-CoA acyltransferase 1 (LOA1, Q06508); Lipase 5 (TGL5, Q12043); CDP-diacylglycerol--glycerol-3-phosphate 3-phosphatidyltransferase (PGS1, P25578); Phosphatidate cytidylyltransferase, mitochondrial (TAM41, P53230); Phosphatidylglycerophosphatase GEP4, mitochondrial (GEP4, P38812); Protein UPS1, mitochondrial (UPS1, Q05776); Mitochondrial distribution and morphology protein 34 (MDM34, P53083); Phosphatidate cytidylyltransferase (CDS1, P38221); Mitochondrial distribution and morphology protein 35 (MDM35, O60200); Maintenance of mitochondrial morphology protein 1 (MMM1, P41800); Mitochondrial distribution and morphology protein 10 (MDM10, P18409); Mitochondrial distribution and morphology protein 12 (MDM12, Q92328); Cardiolipin synthase (CMP-forming) (CRD1, Q07560); lipase Cldp1 (CENPK1137D_3078, N1P9W4); transacylase Taz1p (CENPK1137D_1833, N1NWI7)

Metabolites:
(2E)-Hexadecenoyl-CoA; 1-MLCL(0:0/16:0/16:0/16:0); 1-palmitoylglycerol 3-phosphate; 2-MLCL(16:0/16:0/16:0/0:0); CDP-DG(14:1(9Z)/14:1(11Z)); CDP-DG(16:1(11Z)/20:1(11Z)); CL(14:1(9Z)/14:1(11Z)/16:1(11Z)/20:1(11Z)); Coenzyme A; Cytidine monophosphate; Cytidine triphosphate; Glycerol 3-phosphate; Glycerone phosphate; Hydrogen Ion; NADP; NADPH; PA(14:1(9Z)/14:1(11Z)); PG(16:0/16:0); PGP(16:0/16:0); Palmityl-CoA; Phosphate; Pyrophosphate; Water

References:
PMID 8196651, PMID 7961476, PMID 15210723, PMID 7476212, PMID 8789261, PMID 9169874, PMID 11544256, PMID 8196765, PMID 24374639, PMID 7608137, PMID 1332308, PMID 8972579, PMID 8203164

Pathway: Cardiolipin Biosynthesis CL(14:1(9Z)/14:1(11Z)/16:1(11Z)/20:1(11Z)) (SMP0009574, PW010432)